One subsystem of Quek2008 - Genome-scale metabolic network of Mus musculus (ankueken/concordant_complexes), a genome-scale metabolic model of an organism or community that the file does not name: 34 reactions.
The model file names no subsystems; reactions are grouped by the subsystem or pathway that their identifiers have in BiGG, VMH, KEGG or MetaCyc, so a group may be only a fragment of its pathway.

reaction | equation | compartment | EC | gene rule | PMID
Farnesyl-diphosphate:farnesyl-diphosphate farnesyltransferase | 2 trans,trans-Farnesyl diphosphate -> Pyrophosphate + H+ + Presqualene diphosphate | cytosol | - | - | -
Presqualene diphosphate:farnesyl-diphosphate farnesyltransferase | NADPH + H+ + Presqualene diphosphate -> Pyrophosphate + Squalene | cytosol | - | - | -
Squalene,hydrogen-donor:oxygen oxidoreductase (2,3-epoxidizing) | NADPH + Oxygen + H+ + Squalene -> H2O + (S)-2,3-Epoxysqualene | cytosol | - | - | -
(S)-2,3-Epoxysqualene mutase (cyclizing, lanosterol-forming) | (S)-2,3-Epoxysqualene -> Lanosterol | cytosol | - | - | -
lanosterol delta24-reductase | NADPH + H+ + Lanosterol -> 24,25-Dihydrolanosterol | cytosol | - | - | -
Lanosterol,NADPH:oxygen oxidoreductase (14-methyl cleaving) | 3 NADPH + 3 Oxygen + 3 H+ + Lanosterol -> 4 H2O + Formate + 4,4-Dimethyl-5alpha-cholesta-8,14,24-trien-3beta-ol | cytosol | - | - | -
4,4-dimethyl-5a-cholesta-8,24-dien-3b-ol:NADP+ D14-oxidoreductase | 14-Demethyllanosterol <-> NADPH + H+ + 4,4-Dimethyl-5alpha-cholesta-8,14,24-trien-3beta-ol | cytosol | - | - | -
rxn01063 | NADPH + H+ + Desmosterol -> Cholesterol | cytosol | - | - | -
Acyl-CoA:cholesterol O-acyltransferase | Acyl-CoA + Cholesterol <-> Cholesterol ester | cytosol | - | - | -
cholesterol ester acylhydrolase | H2O + Cholesterol ester -> Fatty acid + Cholesterol | cytosol | - | - | -
calcidiol,NADPH:oxygen oxidoreductase (1-hydroxylating) | NADPH + Oxygen + H+ + Calcidiol -> H2O + Calcitriol | cytosol | - | - | -
sterol,NADPH:oxygen oxidoreductase (14-methyl cleaving) | 3 NADPH + 3 Oxygen + 3 H+ + Obtusifoliol -> 4 H2O + Formate + 4alpha-Methyl-5alpha-ergosta-8,14,24(28)-trien-3beta-ol | cytosol | - | - | -
rxn07314 | NADPH + H+ + 4alpha-Methyl-5alpha-ergosta-8,14,24(28)-trien-3beta-ol -> 4alpha-Methylfecosterol | cytosol | - | - | -
rxn07315 | 4alpha-Methylfecosterol -> 24-Methylene lophenol | cytosol | - | - | -
rxn07317 | delta7-Avenasterol -> 5-Dehydroavenasterol | cytosol | - | - | -
rxn07318 | 5-Dehydroavenasterol -> Isofucosterol | cytosol | - | - | -
rxn07319 | NADPH + H+ + Isofucosterol -> Sitosterol | cytosol | - | - | -
rxn07322 | Episterol -> 5-Dehydroepisterol | cytosol | - | - | -
rxn07323 | 5-Dehydroepisterol -> 24-Methylenecholesterol | cytosol | - | - | -
rxn07324 | NADPH + H+ + 24-Methylenecholesterol -> Campesterol | cytosol | - | - | -
rxn11681 | H+ + 14-Demethyllanosterol <-> NADPH + 4,4-Dimethyl-5alpha-cholesta-8-en-3beta-ol | cytosol | - | - | -
rxn11682 | H+ + 7-Dehydrodesmosterol -> NADPH + Cholesta-5,7-dien-3beta-ol | cytosol | - | - | -
Cholesterol:NAD+ delta7-oxidoreductase | NADH + H+ + Cholesta-5,7-dien-3beta-ol -> Cholesterol | cytosol | - | - | -
Cholesterol:NADP+ delta7-oxidoreductase | NADPH + H+ + Cholesta-5,7-dien-3beta-ol -> Cholesterol | cytosol | - | - | -
rxn11683 | NADPH + CO2 + H+ + 14-Demethyllanosterol -> H2O + 4alpha-Methylzymosterol-4-carboxylate | cytosol | - | - | -
rxn07325 | 4alpha-Methylzymosterol-4-carboxylate -> NADPH + CO2 + H+ + 3-Keto-4-methylzymosterol | cytosol | - | - | -
4alpha-methylzymosterol:NADP+ 3-oxidoreductase | 3-Keto-4-methylzymosterol -> NADPH + H+ + 4alpha-Methylzymosterol | cytosol | - | - | -
rxn07327 | 4alpha-Methylzymosterol -> Zymosterol | cytosol | - | - | -
delta8,24-Cholestadien-3beta-ol delta7-delta8-isomerase | Zymosterol -> 5alpha-Cholesta-7,24-dien-3beta-ol | cytosol | - | - | -
lanosterol D24-reductase | NADPH + H+ + 5alpha-Cholesta-7,24-dien-3beta-ol -> 5alpha-Cholest-7-en-3beta-ol | cytosol | - | - | -
5alpha-cholest-7-en-3beta-ol, NADH:oxygen 5-oxidoreductase | NADH + Oxygen + H+ + 5alpha-Cholest-7-en-3beta-ol -> 2 H2O + Cholesta-5,7-dien-3beta-ol | cytosol | - | - | -
5alpha-Cholest-7-en-3beta-ol delta7-delta8-isomerase | 5alpha-Cholest-7-en-3beta-ol -> 5alpha-Cholest-8-en-3beta-ol | cytosol | - | - | -
5alpha-cholest-7-en-3beta-ol, NADPH:oxygen 5-oxidoreductase | NADPH + Oxygen + H+ + 5alpha-Cholest-7-en-3beta-ol -> 2 H2O + Cholesta-5,7-dien-3beta-ol | cytosol | - | - | -
rxn03007 | H+ + Zymosterol -> NADPH + 5alpha-Cholest-8-en-3beta-ol | cytosol | - | - | -

Subsystem: Steroid biosynthesis